One subsystem of KBase model GCF_000013745.1, a genome-scale metabolic model of Rhodopseudomonas palustris BisB18: 19 reactions and 18 genes.
The model file names no subsystems; reactions are grouped by the subsystem or pathway that their identifiers have in BiGG, VMH, KEGG or MetaCyc, so a group may be only a fragment of its pathway.

1. ATP:shikimate 3-phosphotransferase, EC 2.7.1.71
   ATP + Shikimate <=> ADP + H+ + 3-phosphoshikimate  (cytosol)
   Genes: RPC_RS02690
   KEGG R02412

2. Phosphoenolpyruvate:3-phosphoshikimate 5-O-(1-carboxyvinyl)-transferase, EC 2.5.1.19
   Phosphoenolpyruvate + 3-phosphoshikimate <=> Phosphate + 5-O--1-Carboxyvinyl-3-phosphoshikimate  (cytosol)
   Genes: RPC_RS02010
   KEGG R03460

3. 5-O-(1-Carboxyvinyl)-3-phosphoshikimate phosphate-lyase (chorismate-forming), EC 4.2.3.5
   5-O--1-Carboxyvinyl-3-phosphoshikimate => Phosphate + Chorismate  (cytosol)
   Genes: RPC_RS05740
   KEGG R01714

4. Chorismate pyruvate-lyase (amino-accepting), EC 4.1.3.27
   L-Glutamine + Chorismate => Pyruvate + L-Glutamate + H+ + Anthranilate  (cytosol)
   Genes: RPC_RS21970
   KEGG R00986

5. N-(5-Phospho-D-ribosyl)anthranilate:pyrophosphate phosphoribosyl-transferase, EC 2.4.2.18
   Anthranilate + PRPP => PPi + H+ + N-5-phosphoribosyl-anthranilate  (cytosol)
   Genes: RPC_RS12340
   KEGG R01073

6. N-(5-Phospho-beta-D-ribosyl)anthranilate ketol-isomerase, EC 5.3.1.24
   N-5-phosphoribosyl-anthranilate <=> 1-(2-carboxyphenylamino)-1-deoxyribulose 5-phosphate  (cytosol)
   Genes: RPC_RS01975
   KEGG R03509

7. 1-(2-Carboxyphenylamino)-1-deoxy-D-ribulose-5-phosphate carboxy-lyase(cyclizing), EC 4.1.1.48
   H+ + 1-(2-carboxyphenylamino)-1-deoxyribulose 5-phosphate => H2O + CO2 + Indoleglycerol phosphate  (cytosol)
   Genes: RPC_RS12335
   KEGG R03508

8. (1S,2R)-1-C-(indol-3-yl)glycerol 3-phosphate D-glyceraldehyde-3-phosphate-lyase, EC 4.1.2.8, 4.2.1.20
   Indoleglycerol phosphate <=> Glyceraldehyde3-phosphate + indol  (cytosol)
   Genes: RPC_RS01970 and RPC_RS01965
   KEGG R02340

9. L-serine hydro-lyase (adding indole; L-tryptophan-forming), EC 4.2.1.122, 4.2.1.20
   L-Serine + indol => H2O + L-Tryptophan  (cytosol)
   Genes: RPC_RS01970 and RPC_RS01965
   KEGG R00674

10. chorismate pyruvate-lyase (amino-accepting; anthranilate-forming), EC 4.1.3.27
   NH3 + Chorismate => H2O + Pyruvate + H+ + Anthranilate  (cytosol)
   Genes: RPC_RS21970
   KEGG R00985

11. Chorismate pyruvatemutase, EC 5.4.99.5
   Chorismate => Prephenate  (cytosol)
   KEGG R01715

12. Prephenate:NAD+ oxidoreductase(decarboxylating), EC 1.3.1.12
   NAD + Prephenate => NADH + CO2 + p-hydroxyphenylpyruvate  (cytosol)
   Genes: RPC_RS21445 and RPC_RS21450
   KEGG R01728

13. Prephenate:NADP+ oxidoreductase(decarboxylating), EC 1.3.1.13
   NADP + Prephenate => NADPH + CO2 + p-hydroxyphenylpyruvate  (cytosol)
   Genes: RPC_RS21445 and RPC_RS21450
   KEGG R01730

14. prephenate hydro-lyase (decarboxylating; phenylpyruvate-forming), EC 4.2.1.51, 4.2.1.91
   H+ + Prephenate => H2O + CO2 + Phenylpyruvate  (cytosol)
   Genes: RPC_RS18705
   KEGG R01373

15. L-arogenate:2-oxoglutarate aminotransferase, EC 2.6.1.57, 2.6.1.78
   Oxaloacetate + Pretyrosine <=> L-Aspartate + Prephenate  (cytosol)
   Genes: RPC_RS21440
   KEGG R01731

16. Shikimate:NADP+ 3-oxidoreductase, EC 1.1.1.25, 1.1.1.282
   NADP + Shikimate <=> NADPH + H+ + 3-Dehydroshikimate  (cytosol)
   Genes: RPC_RS20565
   KEGG R02413

17. Phosphoenolpyruvate:D-erythrose-4-phosphate C-(1-carboxyvinyl)transferase (phosphate hydrolysing, 2-carboxy-2-oxoethyl-forming), EC 2.5.1.54, 4.1.2.15
   H2O + Phosphoenolpyruvate + D-Erythrose4-phosphate => Phosphate + DAHP  (cytosol)
   Genes: RPC_RS10405
   KEGG R01826

18. 2-Dehydro-3-deoxy-D-arabino-heptonate 7-phosphate phosphate-lyase (cyclyzing), EC 4.2.3.4
   DAHP => Phosphate + 5-Dehydroquinate  (cytosol)
   Genes: RPC_RS20960 and RPC_RS02695
   KEGG R03083

19. 3-Dehydroquinate hydro-lyase, EC 4.2.1.10
   5-Dehydroquinate => H2O + 3-Dehydroshikimate  (cytosol)
   Genes: RPC_RS14365
   KEGG R03084

Genes: RPC_RS01970, RPC_RS01965, RPC_RS02690, RPC_RS21445, RPC_RS21450, RPC_RS20960, RPC_RS02695, RPC_RS21970, RPC_RS20565, RPC_RS18705, RPC_RS05740, RPC_RS21440, RPC_RS01975, RPC_RS12340, RPC_RS02010, RPC_RS14365, RPC_RS10405, RPC_RS12335

Subsystem: Phenylalanine, tyrosine and tryptophan biosynthesis